One subsystem of Escherichia coli K12 SEED model (ModelSEED/ProjectNotebooks), a genome-scale metabolic model of Escherichia coli K-12: 8 reactions and 11 genes.
The model file names no subsystems; reactions are grouped by the subsystem or pathway that their identifiers have in BiGG, VMH, KEGG or MetaCyc, so a group may be only a fragment of its pathway.

1. O-succinylbenzoate-CoA synthase, EC 4.2.1.-
   SHCHC -> H2O + Succinylbenzoate  (cytosol)
   Genes: peg.2235

2. O-Succinylbenzoate:CoA ligase (AMP-forming), EC 6.2.1.26
   ATP + CoA + H+ + Succinylbenzoate -> PPi + AMP + Succinylbenzoyl-CoA  (cytosol)
   Genes: peg.2234

3. Chorismate hydroxymutase, EC 5.4.4.2
   Chorismate -> Isochorismate  (cytosol)
   Genes: (peg.593) or (peg.2239)

4. chorismate pyruvate-lyase (4-hydroxybenzoate-forming), EC 4.1.3.40
   Chorismate -> Pyruvate + 4-Hydroxybenzoate  (cytosol)
   Genes: peg.3949

5. Hydroxybenzoate octaprenyltransferase, EC 2.5.1.-
   4-Hydroxybenzoate + Farnesylfarnesylgeraniol -> PPi + 3-Octaprenyl-4-hydroxybenzoate  (cytosol)
   Genes: peg.3950

6. Octaprenyl-hydroxybenzoate decarboxylase, EC 4.1.1.-
   H+ + 3-Octaprenyl-4-hydroxybenzoate -> CO2 + 2-Octaprenylphenol  (cytosol)
   Genes: (peg.2285) or (peg.3769)

7. 2-octaprenyl-6-hydroxyphenol methylase, EC 2.1.1.64
   S-Adenosyl-L-methionine + 2-Octaprenyl-6-hydroxyphenol -> S-Adenosyl-homocysteine + H+ + 2-Octaprenyl-6-methoxyphenol  (cytosol)
   Genes: peg.2205

8. L-Tyrosine:2-oxoglutarate aminotransferase, EC 2.6.1.1
   2-Oxoglutarate + L-Tyrosine <-> L-Glutamate + p-hydroxyphenylpyruvate  (cytosol)
   Genes: (peg.913) or (peg.3964)

Subsystem: Ubiquinone and other terpenoid-quinone biosynthesis